One subsystem of AGORA2 Escherichia coli KTE9, a genome-scale metabolic model of Escherichia coli KTE9, version 2.01: 86 reactions and 74 genes.

- 2,3-cyclic UMP(1-) + H2O -> 3-UMP(2-) + H+ in the cytosol. 2,3-Cyclic UMP 3-nucleotidohydrolase (EC 3.1.4.16), encoded by WCK_RS20265. MetaNetX MNXR34.
- 2,3-Cyclic CMP + H2O -> 3-cmp + H+ in the cytosol. 2,3-Cyclic CMP 3-nucleotidohydrolase (EC 3.1.4.16), encoded by WCK_RS20265. MetaNetX MNXR35.
- 2,3-Cyclic AMP + H2O -> 3-AMP(2-) + H+ in the cytosol. 2,3-Cyclic AMP 3-nucleotidohydrolase (EC 3.1.4.16), encoded by WCK_RS20265. MetaNetX MNXR36.
- 2,3-Cyclic GMP + H2O -> 3-GMP + H+ in the cytosol. 2,3-Cyclic GMP 3-nucleotidohydrolase (EC 3.1.4.16), encoded by WCK_RS20265. MetaNetX MNXR37.
- AMP + ATP <-> 2 ADP in the cytosol. Adenylate Kinase (EC 2.7.4.3), encoded by 1169329.3.1139_17.peg. Rhea 12976; KEGG R00127; MetaNetX MNXR95450.
- AMP + GTP <-> ADP + GDP in the cytosol. Adentylate Kinase (GTP) (EC 2.7.4.10, 2.7.4.4), encoded by 1169329.3.1139_17.peg. MetaNetX MNXR95452.
- ATP -> 3,5-cyclic AMP(1-) + Diphosphate in the cytosol. Adenylate Cyclase (EC 4.6.1.1), encoded by (WP_000281680.1 or WCK_RS03790 or WCK_RS22350) or (WCK_RS03790 or WCK_RS22350 or WP_000281680.1). Rhea 15392; KEGG R00089; MetaNetX MNXR95444.
- 3,5-cyclic AMP(1-) + H2O -> AMP + H+ in the cytosol. 3, 5-Cyclic-Nucleotide Phosphodiesterase (EC 3.1.4.17, 3.1.4.53), encoded by WCK_RS03905. Rhea 25280; KEGG R00191; MetaNetX MNXR95886.
- ADPribose + H2O -> AMP + 2 H+ + alpha-D-Ribose 5-phosphate in the cytosol. ADPribose Diphosphatase (EC 3.6.1.13), encoded by WCK_RS03895. MetaNetX MNXR95480.
- AMP + H2O -> Adenine + alpha-D-Ribose 5-phosphate in the cytosol. AMP nucleosidase (EC 3.2.2.4), encoded by WP_001060231.1 or WCK_RS09340. MetaNetX MNXR68363.
- Adenine + H2O + H+ -> Hypoxanthine + Ammonium in the cytosol. adenine deaminase (EC 3.5.4.2), encoded by WCK_RS00675 or WP_001065708.1. Rhea 23691; KEGG R01244; MetaNetX MNXR95443.
- H2O + Hypoxanthine + NAD+ -> H+ + NADH + Xanthine in the cytosol. hypoxanthine dehydrogenase (EC 1.17.1.4), encoded by WCK_RS18050 or WCK_RS04860 or WCK_RS04855 or WCK_RS04850. Rhea 24673; KEGG R01768; MetaNetX MNXR100747.
- phosphate + xanthosine <-> alpha-D-Ribose 1-phosphate + Xanthine in the cytosol. Purine-Nucleoside Phosphorylase (Xanthosine) (EC 2.4.2.-, 2.4.2.1), encoded by WCK_RS19545 or WCK_RS07245 or (WP_000224879.1 or WP_001520976.1). Rhea 27641; KEGG R02297; MetaNetX MNXR103349.
- Adenosine + phosphate <-> Adenine + alpha-D-Ribose 1-phosphate in the cytosol. Purine-Nucleoside Phosphorylase (Adenosine) (EC 2.4.2.1), encoded by WCK_RS19545 or WCK_RS07245 or (WP_000224879.1 or WP_001520976.1). Rhea 27645; KEGG R01561; MetaNetX MNXR103343.
- P(1),P(4)-bis(5-adenosyl) tetraphosphate(4-) + H2O -> 2 ADP + 2 H+ in the cytosol. Ap4A hydrolase (EC 3.6.1.41), encoded by WCK_RS19180. MetaNetX MNXR734.
- H2O + adenosine 3,5-bismonophosphate(4-) -> AMP + phosphate in the cytosol. 3, 5-Bisphosphate Nucleotidase (EC 3.1.3.7, 3.1.3.97), encoded by WCK_RS20260. Rhea 10043; KEGG R00188; MetaNetX MNXR96321.
- 3,5-Cyclic nucleotide + H2O <-> Nucleoside 5-phosphate in the cytosol. 3,5-Cyclic-nucleotide 5-nucleotidohydrolase, encoded by WCK_RS03905.
- ATP + Cytidine -> ADP + CMP + H+ in the cytosol. ATPcytidine 5-Phosphotransferase (EC 2.7.1.213, 2.7.1.48), encoded by WCK_RS08885 or WP_001295424.1 or (WCK_RS05230 or WP_001578890.1). Rhea 24677; KEGG R00513; MetaNetX MNXR97041.
- Cytidine + GTP -> CMP + GDP + H+ in the cytosol. cytidine kinase (GTP) (EC 2.7.1.213, 2.7.1.48), encoded by WCK_RS08885 or WP_001295424.1 or (WP_001578890.1 or WCK_RS05230). Rhea 28165; KEGG R00517; MetaNetX MNXR97042.
- ATP + CMP <-> ADP + CDP in the cytosol. Cytidylate Kinase (CMP) (EC 2.7.4.14, 2.7.4.25), encoded by WP_000125016.1 or WCK_RS14820. Rhea 11603; KEGG R00512; MetaNetX MNXR97047.
- AMP + CTP <-> ADP + CDP in the cytosol. adenylate kinase (CTP), encoded by 1169329.3.1139_17.peg.
- ATP + CDP <-> ADP + CTP in the cytosol. Nucleoside-Diphosphate Kinase (ATP:CDP) (EC 2.7.4.6), encoded by WCK_RS06455 or WP_000963837.1. Rhea 25240; KEGG R00570; MetaNetX MNXR101936.
- CTP + H2O + H+ -> Ammonium + UTP in the cytosol. dCTP deaminase (EC 3.5.4.13), encoded by WP_001234767.1 or WCK_RS08890. MetaNetX MNXR82167.
- ATP + Ammonium + UTP -> ADP + CTP + 2 H+ + phosphate in the cytosol. CTP Synthase (NH3) (EC 6.3.4.2), encoded by WCK_RS05335 or (WP_000207680.1 or WCK_RS03245). Rhea 16600; KEGG R00571; MetaNetX MNXR96944.
- CTP + Reduced thioredoxin -> dCTP + H2O + Oxidized thioredoxin in the cytosol. ribonucleoside-triphosphate reductase (CTP) (EC 1.17.4.2), encoded by WCK_RS20140. KEGG R02022; MetaNetX MNXR104076.
- AMP + dCTP <-> ADP + dCDP in the cytosol. adenylate kinase (dCTP), encoded by 1169329.3.1139_17.peg.
- ATP + dCMP <-> ADP + dCDP in the cytosol. Cytidylate Kinase (dCMP) (EC 2.7.4.13, 2.7.4.14, 2.7.4.25), encoded by WP_000125016.1 or WCK_RS14820. Rhea 25097; KEGG R01665; MetaNetX MNXR97053.
- ATP + dCDP <-> ADP + dCTP in the cytosol. Nucleoside-Diphosphate Kinase (ATP:dCDP) (EC 2.7.4.6), encoded by WCK_RS06455 or WP_000963837.1. Rhea 27681; KEGG R02326; MetaNetX MNXR101939.
- dCTP + H2O + H+ -> dUTP + Ammonium in the cytosol. dCTP deaminase (EC 3.5.4.13), encoded by WCK_RS08890 or WP_001234767.1. Rhea 22683; KEGG R02325; MetaNetX MNXR97201.
- AMP + dUTP <-> ADP + dUDP in the cytosol. adenylate kinase (dUTP), encoded by 1169329.3.1139_17.peg.
- ATP + dUDP <-> ADP + dUTP in the cytosol. Nucleoside-Diphosphate Kinase (ATP:dUDP) (EC 2.7.4.6), encoded by WCK_RS06455 or WP_000963837.1. Rhea 28585; KEGG R02331; MetaNetX MNXR101938.
- ATP + dUMP <-> ADP + dUDP in the cytosol. ATP:dUMP Phosphotransferase (EC 3.2.1.18), encoded by (WCK_RS20855 or WCK_RS00840 or WP_001295237.1) or WP_001578161.1. MetaNetX MNXR70065.
- Cytidine + UTP -> CMP + H+ + UDP in the cytosol. UTPcytidine 5-phosphotransferase (EC 2.7.1.48), encoded by WCK_RS08885 or WP_001295424.1 or (WP_001578890.1 or WCK_RS05230). MetaNetX MNXR73672.
- ATP + UDP <-> ADP + UTP in the cytosol. Nucleoside-Diphosphate Kinase (ATP:UDP) (EC 2.7.4.6), encoded by 1169329.3.3368_16.peg. Rhea 25101; KEGG R00156; MetaNetX MNXR101935.
- Reduced thioredoxin + UTP -> dUTP + H2O + Oxidized thioredoxin in the cytosol. ribonucleoside-triphosphate reductase (UTP) (EC 1.17.4.2), encoded by WCK_RS20140. KEGG R02023; MetaNetX MNXR104079.
- AMP + UTP <-> ADP + UDP in the cytosol. Uridine triphosphate:AMP phosphotransferase (EC 2.7.4.10), encoded by 1169329.3.1139_17.peg. MetaNetX MNXR73615.
- CDP + Reduced thioredoxin -> dCDP + H2O + Oxidized thioredoxin in the cytosol. Ribonucleoside-Diphosphate Reductase (CDP) (EC 1.17.4.1), encoded by WCK_RS08020 or (WCK_RS05860 and WCK_RS05865 and WCK_RS05855) or WCK_RS08025. KEGG R02024; MetaNetX MNXR104064.
- ATP + dGMP <-> ADP + dGDP in the cytosol. Deoxyguanylate Kinase (dGMP:ATP) (EC 2.7.4.12, 2.7.4.13, 2.7.4.8), encoded by (WCK_RS20855 or WCK_RS00840 or WP_001295237.1) or WP_001558704.1 or (WP_001295237.1 or WCK_RS00840 or WCK_RS20855). Rhea 12700; KEGG R02090; MetaNetX MNXR97320.
- AMP + dGTP <-> ADP + dGDP in the cytosol. adenylate kinase (dGTP), encoded by 1169329.3.1139_17.peg.
- ATP + dGDP <-> ADP + dGTP in the cytosol. Nucleoside-Diphosphate Kinase (ATP:dGDP) (EC 2.7.4.6), encoded by WCK_RS06455 or WP_000963837.1. Rhea 27693; KEGG R01857; MetaNetX MNXR96118.
- dGTP + H2O -> Deoxyguanosine + triphosphate(5-) in the cytosol. Nucleoside triphosphate tripolyhydrolase (EC 3.1.5.1), encoded by WP_000057101.1. MetaNetX MNXR69563.
- AMP + triphosphate(5-) <-> ADP + Diphosphate in the cytosol. adenylate kinase (Inorganic triphosphate) (EC 2.7.4.3), encoded by WP_001220233.1 or WCK_RS17110. MetaNetX MNXR480.
- ATP + Deoxyuridine -> ADP + dUMP + H+ in the cytosol. Deoxyuridine Kinase (ATP:Deoxyuridine) (EC 2.7.1.145, 2.7.1.21), encoded by (WCK_RS13390 or WP_000068076.1) or WP_001173673.1. Rhea 28209; KEGG R02099; MetaNetX MNXR97817.
- dUMP + 5,10-Methylenetetrahydrofolate -> 7,8-Dihydrofolate + dTMP in the cytosol. Thymidylate Synthase (EC 2.1.1.45), encoded by 1169329.3.3648_20.peg. KEGG R02101; MetaNetX MNXR104889.
- ATP + dTMP -> ADP + dTDP in the cytosol. DTMP Kinase (EC 2.7.4.12, 2.7.4.13, 2.7.4.9), encoded by WCK_RS13995 or WP_001558704.1 or WP_001578161.1. Rhea 13520; KEGG R02094; MetaNetX MNXR97804.
- AMP + dTTP <-> ADP + dTDP in the cytosol. adenylate kinase (dTTP), encoded by 1169329.3.1139_17.peg.
- ATP + dTDP <-> ADP + dTTP in the cytosol. Nucleoside-Diphosphate Kinase (ATP:dTDP) (EC 2.7.4.6), encoded by WCK_RS06455 or WP_000963837.1. Rhea 27685; KEGG R02093; MetaNetX MNXR101937.
- Deoxyuridine + phosphate <-> 2-Deoxy-D-ribose 1-phosphate + uracil in the cytosol. Deoxyuridine Phosphorylase (EC 2.4.2.1, 2.4.2.2, 2.4.2.3, 2.4.2.4), encoded by WCK_RS19545 or (WP_000224879.1 or WP_001520976.1). Rhea 22827; KEGG R02484; MetaNetX MNXR97818.
- Guanosine 3-diphosphate 5-triphosphate + H2O -> H+ + phosphate + Guanosine 3,5-bis(diphosphate) in the cytosol. guanosine-5-triphosphate,3-diphosphate diphosphatase (EC 3.6.1.40), encoded by WP_001577397.1 or WCK_RS22485. MetaNetX MNXR69191.
- H2O + Guanosine 3,5-bis(diphosphate) -> GDP + Diphosphate in the cytosol. guanosine-3,5-bis(diphosphate) 3-diphosphatase (EC 3.1.7.2), encoded by WCK_RS00830 or WCK_RS05325. MetaNetX MNXR69771.
- H2O + Inosine -> Hypoxanthine + D-ribose in the cytosol. Inosine hydrolase (EC 3.2.2.8), encoded by WCK_RS08380 or WCK_RS19290. MetaNetX MNXR69281.
- ATP + GDP <-> ADP + GTP in the cytosol. Nucleoside-Diphosphate Kinase (ATP:GDP) (EC 2.7.4.6), encoded by WCK_RS06455 or WP_000963837.1. Rhea 27689; KEGG R00330; MetaNetX MNXR96119.
- ATP + dIDP <-> ADP + dITP(4-) in the cytosol. Nucleoside-Diphosphate Kinase (ATP:DIDP) (EC 2.7.4.6), encoded by WP_000963837.1. Rhea 30942; KEGG R03530; MetaNetX MNXR101934.
- ATP + Nucleoside phosphate <-> ADP + Nucleoside diphosphate in the cytosol. ATP:nucleoside-phosphate phosphotransferase, encoded by WP_001295237.1 or WCK_RS00840 or WCK_RS20855.
- dAMP(2-) + H2O -> 2-deoxyadenosine + phosphate in the cytosol. 5-Nucleotidase (dAMP) (EC 3.1.3.5, 3.1.3.89), encoded by WCK_RS17080. Rhea 29374; KEGG R02088; MetaNetX MNXR102036.
- 2-deoxyadenosine + H2O + H+ -> Deoxyinosine + Ammonium in the cytosol. Deoxyadenosine Deaminase (EC 3.5.4.4), encoded by WP_000567513.1 or WCK_RS11120. Rhea 28193; KEGG R02556; MetaNetX MNXR97076.
- AMP + H2O -> Adenosine + phosphate in the cytosol. 5-Nucleotidase (AMP) (EC 3.1.3.5), encoded by WCK_RS17080. Rhea 29378; KEGG R00183; MetaNetX MNXR102037.
- Adenosine + ATP -> ADP + AMP + H+ in the cytosol. Adenosine Kinase (EC 2.7.1.20, 2.7.1.74), encoded by WCK_RS18925 or WP_001269523.1. Rhea 20827; KEGG R00185; MetaNetX MNXR95456.
- dGMP + H2O -> Deoxyguanosine + phosphate in the cytosol. 5-Nucleotidase (dGMP) (EC 3.1.3.5, 3.1.3.89), encoded by WCK_RS17080. Rhea 29382; KEGG R01968; MetaNetX MNXR102038.
- 3,5-cyclic GMP(1-) + H2O -> GMP + H+ in the cytosol. 3, 5-Cyclic-Nucleotide Phosphodiesterase (EC 3.1.4.17, 3.1.4.35), encoded by WCK_RS03905. Rhea 16960; KEGG R01234; MetaNetX MNXR100078.
- ATP + GMP <-> ADP + GDP in the cytosol. Guanylate Kinase (GMP:ATP) (EC 2.7.4.8), encoded by (WP_001295237.1 or WCK_RS00840 or WCK_RS20855) or (WCK_RS00840 or WP_001295237.1 or WCK_RS20855). Rhea 20783; KEGG R00332; MetaNetX MNXR100144.
- dATP + GMP <-> dADP + GDP in the cytosol. guanylate kinase (GMPdATP) (EC 2.7.4.8), encoded by WCK_RS00840 or WP_001295237.1 or WCK_RS20855. MetaNetX MNXR69139.
- AMP + dATP <-> ADP + dADP in the cytosol. adenylate kinase (dATP), encoded by 1169329.3.1139_17.peg.
- ATP + dADP <-> ADP + dATP in the cytosol. Nucleoside-Diphosphate Kinase (ATP:dADP) (EC 2.7.4.6), encoded by WCK_RS06455 or WP_000963837.1. Rhea 27677; KEGG R01137; MetaNetX MNXR101940.
- ATP + dAMP(2-) <-> ADP + dADP in the cytosol. ATP:AMP Phosphotransferase Ec:2.7.4.11, encoded by WCK_RS17110 or WP_001220233.1. MetaNetX MNXR68634.
- GMP + 2 H+ + NADPH -> IMP + NADP+ + Ammonium in the cytosol. GMP Reductase (EC 1.7.1.7), encoded by 1169329.3.752.peg. Rhea 17188; KEGG R01134; MetaNetX MNXR100382.
- L-aspartate + GTP + IMP -> N6-(1,2-Dicarboxyethyl)-AMP + GDP + 2 H+ + phosphate in the cytosol. Adenylosuccinate Synthase (EC 6.3.4.4), encoded by 1169329.3.425.peg. Rhea 15756; KEGG R01135; MetaNetX MNXR95495.
- H2O + IMP + NAD+ -> H+ + NADH + Xanthosine 5-phosphate in the cytosol. IMP Dehydrogenase (EC 1.1.1.205), encoded by 1169329.3.3353_19.peg. Rhea 11711; KEGG R01130; MetaNetX MNXR100830.
- ATP + L-glutamine + H2O + Xanthosine 5-phosphate -> AMP + L-glutamate + GMP + 2 H+ + Diphosphate in the cytosol. GMP Synthase (EC 6.3.5.2), encoded by 1169329.3.3354_17.peg. Rhea 11683; KEGG R01231; MetaNetX MNXR100384.
- GMP + H2O -> Guanosine + phosphate in the cytosol. 5-Nucleotidase (GMP) (EC 3.1.3.5), encoded by WCK_RS17080. Rhea 27717; KEGG R01227; MetaNetX MNXR100381.
- Guanosine + H2O -> Guanine + D-ribose in the cytosol. Guanosine ribohydrolase (EC 3.2.2.1), encoded by WCK_RS19290 or WCK_RS08380. MetaNetX MNXR69180.
- ATP + Guanosine -> ADP + GMP + H+ in the cytosol. guanosine kinase (EC 2.7.1.73), encoded by WCK_RS17095. MetaNetX MNXR2817.
- Guanosine + H2O + H+ <-> Ammonium + xanthosine in the cytosol. Guanosine Aminohydrolase (EC 3.5.4.15), encoded by WCK_RS09060. KEGG R02145; MetaNetX MNXR105466.
- H2O + xanthosine -> D-ribose + Xanthine in the cytosol. Xanthosine hydrolase (EC 3.2.2.8), encoded by WCK_RS08380 or WCK_RS19290. MetaNetX MNXR70077.
- H2O + Xanthosine 5-phosphate -> phosphate + xanthosine in the cytosol. 5-Nucleotidase (XMP) (EC 3.1.3.5), encoded by WCK_RS17080. Rhea 28533; KEGG R02719; MetaNetX MNXR102029.
- ADP + Reduced thioredoxin -> dADP + H2O + Oxidized thioredoxin in the cytosol. Ribonucleoside-Diphosphate Reductase (ADP) (EC 1.17.4.1), encoded by WCK_RS08020 or (WCK_RS05865 and WCK_RS05855 and WCK_RS05860) or WCK_RS08025. KEGG R02017; MetaNetX MNXR104060.
- GDP + Reduced thioredoxin -> dGDP + H2O + Oxidized thioredoxin in the cytosol. Ribonucleoside-Diphosphate Reductase (GDP) (EC 1.17.4.1), encoded by WCK_RS08020 or (WCK_RS05865 and WCK_RS05855 and WCK_RS05860) or WCK_RS08025. KEGG R02019; MetaNetX MNXR104062.
- Reduced thioredoxin + UDP -> dUDP + H2O + Oxidized thioredoxin in the cytosol. Ribonucleoside-Diphosphate Reductase (UDP) (EC 1.17.4.1), encoded by WCK_RS08020 or (WCK_RS05855 and WCK_RS05865 and WCK_RS05860) or WCK_RS08025. KEGG R02018; MetaNetX MNXR104066.
- ATP + Reduced thioredoxin -> dATP + H2O + Oxidized thioredoxin in the cytosol. ribonucleoside-triphosphate reductase (ATP) (EC 1.17.4.2), encoded by WCK_RS20140. KEGG R02014; MetaNetX MNXR104070.
- GTP + Reduced thioredoxin -> dGTP + H2O + Oxidized thioredoxin in the cytosol. ribonucleoside-triphosphate reductase (GTP) (EC 1.17.4.2), encoded by WCK_RS20140. KEGG R02020; MetaNetX MNXR104073.
- ATP + H+ + sulfate -> 5-adenylyl sulfate(2-) + Diphosphate in the cytosol. Sulfate Adenylyltransferase (EC 2.7.7.4), encoded by 1169329.3.3570_9.peg or 1169329.3.3571_10.peg. KEGG R00529; MetaNetX MNXR104240.
- 5-adenylyl sulfate(2-) + ATP -> ADP + H+ + Phosphoadenosine phosphosulfate in the cytosol. Adenylyl-Sulfate Kinase (EC 2.7.1.25), encoded by 1169329.3.3569.peg. Rhea 24155; KEGG R00509; MetaNetX MNXR95159.
- ATP + Thymidine -> ADP + dTMP + H+ in the cytosol. Thymidine Kinase (ATP:Thymidine) (EC 2.7.1.145, 2.7.1.21), encoded by (WCK_RS13390 or WP_000068076.1) or WP_001173673.1. KEGG R01567; MetaNetX MNXR104885.
- ATP + UMP <-> ADP + UDP in the cytosol. UMP Kinase (EC 2.7.4.14, 2.7.4.22, 2.7.4.4), encoded by (WP_001220233.1 or WCK_RS17110) or (WCK_RS20855 or WCK_RS00840 or WP_001295237.1). KEGG R00158; MetaNetX MNXR105118.
- Cytidine + ITP(3-) -> CMP + H+ + IDP(3-) in the cytosol. ITPcytidine 5-phosphotransferase (EC 2.7.4.14), encoded by (WCK_RS14820 or WP_000125016.1) or (WCK_RS05230 or WP_001578890.1). MetaNetX MNXR73711.
- ATP + IDP(3-) <-> ADP + ITP(3-) in the cytosol. Nucleoside-Diphosphate Kinase (ATP:IDP) (EC 2.7.4.6), encoded by WCK_RS06455 or WP_000963837.1. Rhea 30350; KEGG R00722; MetaNetX MNXR101941.

Subsystem: Nucleotide interconversion